# Aminoacyl-tRNA biosynthesis - Staphylococcus aureus subsp. aureus M013 (CA-MRSA)
KEGG pathway suu00970
Organism: Staphylococcus aureus subsp. aureus M013 (CA-MRSA) (Prokaryotes > Bacteria > Bacilli > Staphylococcus)
The steps and any description are KEGG's general ones. This genome's genes are matched to them by orthology.
Only part of this genome's gene assignments is listed here.
Class: Genetic Information Processing > Translation

Reactions
L-Tyrosine => L-Tyrosyl-tRNA(Tyr). ATP + L-Tyrosine + tRNA(Tyr) <=> AMP + Diphosphate + L-Tyrosyl-tRNA(Tyr) (R02918, EC 6.1.1.1). Catalysed by tyrosyl-tRNA synthetase: M013TW_1743.
L-Alanine => L-Alanyl-tRNA. ATP + L-Alanine + tRNA(Ala) <=> AMP + Diphosphate + L-Alanyl-tRNA (R03038, EC 6.1.1.7). Catalysed by alanyl-tRNA synthetase: alaS (M013TW_1639).
L-Asparagine => L-Asparaginyl-tRNA(Asn). ATP + L-Asparagine + tRNA(Asn) <=> AMP + Diphosphate + L-Asparaginyl-tRNA(Asn) (R03648, EC 6.1.1.22). Catalysed by asparaginyl-tRNA synthetase: asnS (M013TW_1402).
L-Asparaginyl-tRNA(Asn) => L-Aspartyl-tRNA(Asn). L-Asparaginyl-tRNA(Asn) + L-Glutamate + Orthophosphate + ADP <=> L-Aspartyl-tRNA(Asn) + L-Glutamine + ATP + H2O (R04212, EC 6.3.5.6). Catalysed by aspartyl-tRNA(Asn)/glutamyl-tRNA(Gln) amidotransferase subunit A: gatA (M013TW_1937); aspartyl-tRNA(Asn)/glutamyl-tRNA(Gln) amidotransferase subunit B: gatB (M013TW_1936); aspartyl-tRNA(Asn)/glutamyl-tRNA(Gln) amidotransferase subunit C: gatC (M013TW_1938).
Glutaminyl-tRNA => L-Glutamyl-tRNA(Gln). Glutaminyl-tRNA + L-Glutamate + Orthophosphate + ADP <=> L-Glutamyl-tRNA(Gln) + L-Glutamine + ATP + H2O (R03905, EC 6.3.5.7). Catalysed by aspartyl-tRNA(Asn)/glutamyl-tRNA(Gln) amidotransferase subunit A: gatA; aspartyl-tRNA(Asn)/glutamyl-tRNA(Gln) amidotransferase subunit B: gatB; aspartyl-tRNA(Asn)/glutamyl-tRNA(Gln) amidotransferase subunit C: gatC.
L-Histidine => L-Histidyl-tRNA(His). ATP + L-Histidine + tRNA(His) <=> AMP + Diphosphate + L-Histidyl-tRNA(His) (R03655, EC 6.1.1.21). Catalysed by histidyl-tRNA synthetase: M013TW_1651.
L-Isoleucine => L-Isoleucyl-tRNA(Ile). ATP + L-Isoleucine + tRNA(Ile) <=> AMP + Diphosphate + L-Isoleucyl-tRNA(Ile) (R03656, EC 6.1.1.5). Catalysed by isoleucyl-tRNA synthetase: ileS (M013TW_1127).
L-Leucine => L-Leucyl-tRNA. ATP + L-Leucine + tRNA(Leu) <=> AMP + Diphosphate + L-Leucyl-tRNA (R03657, EC 6.1.1.4). Catalysed by leucyl-tRNA synthetase: M013TW_1774.
L-Lysine => L-Lysyl-tRNA. ATP + L-Lysine + tRNA(Lys) <=> AMP + Diphosphate + L-Lysyl-tRNA (R03658, EC 6.1.1.6). Catalysed by lysyl-tRNA synthetase, class II: lysS (M013TW_0489).
L-Methionine => L-Methionyl-tRNA. ATP + L-Methionine + tRNA(Met) <=> AMP + Diphosphate + L-Methionyl-tRNA (R03659, EC 6.1.1.10). Catalysed by methionyl-tRNA synthetase: metG (M013TW_0459).
L-Phenylalanine => L-Phenylalanyl-tRNA(Phe). ATP + L-Phenylalanine + tRNA(Phe) <=> AMP + Diphosphate + L-Phenylalanyl-tRNA(Phe) (R03660, EC 6.1.1.20). Catalysed by phenylalanyl-tRNA synthetase alpha chain: pheS (M013TW_1071).
L-Serine => L-Seryl-tRNA(Ser). ATP + L-Serine + tRNA(Ser) <=> AMP + Diphosphate + L-Seryl-tRNA(Ser) (R03662, EC 6.1.1.11). Catalysed by seryl-tRNA synthetase: serS (M013TW_0010).
L-Threonine => L-Threonyl-tRNA(Thr). ATP + L-Threonine + tRNA(Thr) <=> AMP + Diphosphate + L-Threonyl-tRNA(Thr) (R03663, EC 6.1.1.3). Catalysed by threonyl-tRNA synthetase: thrS (M013TW_1696).
L-Tryptophan => L-Tryptophanyl-tRNA(Trp). ATP + L-Tryptophan + tRNA(Trp) <=> AMP + Diphosphate + L-Tryptophanyl-tRNA(Trp) (R03664, EC 6.1.1.2). Catalysed by tryptophanyl-tRNA synthetase: trpS (M013TW_0919).
L-Aspartate => L-Aspartyl-tRNA(Asp). tRNA(Asp) + L-Aspartate + ATP <=> L-Aspartyl-tRNA(Asp) + Diphosphate + AMP (R05577, EC 6.1.1.12). Catalysed by aspartyl-tRNA synthetase: aspS (M013TW_1650).
L-Serine => L-Seryl-tRNA(Sec). ATP + L-Serine + tRNA(Sec) <=> AMP + Diphosphate + L-Seryl-tRNA(Sec) (R08218, EC 6.1.1.11). Catalysed by seryl-tRNA synthetase: serS.

Other genes on the map
M013TW_03605: tRNA-Asp [K14221]
M013TW_1830: tRNA-Glu [K14224]
M013TW_2125: tRNA-Tyr [K14236]
